One subsystem of filtered-Reactions.tbl (DriesClose/Validation-PaRMMoSaHN), a genome-scale metabolic model of an organism or community that the file does not name: 3 reactions and 2 genes.

1. UDPglucose 4-epimerase, EC 5.1.3.2
   UDP-glucose <=> UDP-galactose  (cytosol)
   Genes: BCPNCO_07455 or BCPNCO_15130

2. UDP-N-acetyl-D-glucosamine 4-epimerase, EC 5.1.3.2
   UDP-N-acetylglucosamine <=> UDP-N-acetyl-D-galactosamine  (cytosol)
   Genes: BCPNCO_07455 or BCPNCO_15130

3. dTDPglucose 4-epimerase, EC 5.1.3.2
   dTDPglucose <=> dTDP-galactose  (cytosol)
   Genes: BCPNCO_07455 or BCPNCO_15130

Subsystem: UDP-alpha-D-galactose biosynthesis